One subsystem of filtered-Reactions.tbl (DriesClose/Validation-PaRMMoSaHN), a genome-scale metabolic model of an organism or community that the file does not name: 22 reactions and 2 genes.

reaction | equation | compartment | EC | gene rule | PMID
2,5-dioxopentanoate:NADP+ 5-oxidoreductase | H2O + NADP + 2,5-Dioxopentanoate <-> 2 H+ + 2-Oxoglutarate + NADPH | cytosol | 1.2.1.3, 1.1.1.70 | BCPNCO_18690 or BCPNCO_19415 | -
Acetaldehyde:NAD+ oxidoreductase | H2O + NAD + Acetaldehyde -> 2 H+ + NADH + Acetate | cytosol | 1.2.1.3, 1.1.1.70 | BCPNCO_18690 or BCPNCO_19415 | -
3-aminopropanal:NAD+ oxidoreductase | 2 H+ + NADH + beta-Alanine <-> H2O + NAD + 3-Aminopropanal | cytosol | 1.2.1.3, 1.1.1.70 | BCPNCO_18690 or BCPNCO_19415 | -
D-Glyceraldehyde:NAD+ oxidoreductase | H2O + NAD + D-Glyceraldehyde -> 2 H+ + NADH + Glycerate | cytosol | 1.2.1.3, 1.1.1.70 | BCPNCO_18690 or BCPNCO_19415 | -
4-Aminobutyraldehyde:NAD+ oxidoreductase | H2O + NADP + 4-Aminobutanal -> 2 H+ + NADPH + GABA | cytosol | 1.2.1.3, 1.1.1.70 | BCPNCO_18690 or BCPNCO_19415 | -
4-aminobutanal:NAD+ 1-oxidoreductase | H2O + NAD + 4-Aminobutanal -> 2 H+ + NADH + GABA | cytosol | 1.2.1.3, 1.1.1.70 | BCPNCO_18690 or BCPNCO_19415 | -
Indole-3-acetaldehyde:NAD+ oxidoreductase | H2O + NAD + Indoleacetaldehyde <-> 2 H+ + NADH + Indoleacetate | cytosol | 1.2.1.3, 1.1.1.70 | BCPNCO_18690 or BCPNCO_19415 | -
2-Propyn-1-al:NAD+ oxidoreductase | H2O + NAD + 2-Propyn-1-al <-> 2 H+ + NADH + Propynoate | cytosol | 1.2.1.3, 1.1.1.70 | BCPNCO_18690 or BCPNCO_19415 | -
D-Glucuronolactone:NAD+ oxidoreductase | 2 H2O + NAD + Glucurone -> 3 H+ + NADH + D-Glucarate | cytosol | 1.2.1.3, 1.1.1.70 | BCPNCO_18690 or BCPNCO_19415 | -
4-Trimethylammoniobutanal:NAD+ 1-oxidoreductase | H2O + NAD + 4-Trimethylammoniobutanal <-> 2 H+ + NADH + gamma-butyrobetaine | cytosol | 1.2.1.3, 1.1.1.70 | BCPNCO_18690 or BCPNCO_19415 | -
3,4-Dihydroxyphenylacetaldehyde:NAD+ oxidoreductase | H2O + NAD + Protocatechuatealdehyde <-> 2 H+ + NADH + Homoprotocatechuate | cytosol | 1.2.1.3, 1.1.1.70 | BCPNCO_18690 or BCPNCO_19415 | -
(S)-Methylmalonate semialdehyde:NAD+ oxidoreductase | H2O + NAD + 3-Oxo-2-methylpropanoate <-> 2 H+ + NADH + Methylmalonate | cytosol | 1.2.1.3, 1.1.1.70 | BCPNCO_18690 or BCPNCO_19415 | -
Imidazole acetaldehyde:NAD+ oxidoreductase | H2O + NAD + Imidazole acetaldehyde <-> 2 H+ + NADH + 4-Imidazoleacetate | cytosol | 1.2.1.3, 1.1.1.70 | BCPNCO_18690 or BCPNCO_19415 | -
3alpha,7alpha-Dihydroxy-5beta-cholestan-26-al:NAD+ oxidoreductase | H2O + NAD + 3alpha,7alpha-Dihydroxy-5beta-cholestan-26-al <-> 2 H+ + NADH + 3alpha,7alpha-Dihydroxy-5beta-cholestanate | cytosol | 1.2.1.3, 1.1.1.70 | BCPNCO_18690 or BCPNCO_19415 | -
3,4-Dihydroxymandelaldehyde:NAD+ oxidoreductase | H2O + NAD + 3,4-Dihydroxymandelaldehyde <-> 2 H+ + NADH + Dihydroxymandelic acid | cytosol | 1.2.1.3, 1.1.1.70 | BCPNCO_18690 or BCPNCO_19415 | -
3-Methoxy-4-hydroxyphenylglycolaldehyde:NAD+ oxidoreductase | H2O + NAD + 3-Methoxy-4-hydroxyphenylglycolaldehyde <-> 2 H+ + NADH + Vanillylmandelic acid | cytosol | 1.2.1.3, 1.1.1.70 | BCPNCO_18690 or BCPNCO_19415 | -
5-Hydroxyindoleacetaldehyde:NAD+ oxidoreductase | H2O + NAD + 5-Hydroxyindoleacetaldehyde <-> 2 H+ + NADH + 5-Hydroxyindoleacetate | cytosol | 1.2.1.3, 1.1.1.70 | BCPNCO_18690 or BCPNCO_19415 | -
N4-Acetylaminobutanal:NAD+ oxidoreductase | H2O + NAD + N4-Acetylaminobutanal <-> 2 H+ + NADH + 4-Acetamidobutanoate | cytosol | 1.2.1.3, 1.1.1.70 | BCPNCO_18690 or BCPNCO_19415 | -
Chloroacetaldehyde:NAD+ oxidoreductase | H2O + NAD + 2-Chloroethanal <-> 2 H+ + NADH + Chloroacetic acid | cytosol | 1.2.1.3, 1.1.1.70 | BCPNCO_18690 or BCPNCO_19415 | -
Aldehyde:NAD+ oxidoreductase | H2O + NAD + Perillaldehyde <-> 2 H+ + NADH + Perillic acid | cytosol | 1.2.1.3, 1.1.1.70 | BCPNCO_18690 or BCPNCO_19415 | -
1-octanal dehydrogenase (NAD+) | H2O + NAD + octanal <-> 2 H+ + NADH + octanoate | cytosol | 1.2.1.3, 1.1.1.70 | BCPNCO_18690 or BCPNCO_19415 | -
3-Butyn-1-al:NAD+ oxidoreductase | H2O + NAD + 3-Butyn-1-al <-> 2 H+ + NADH + 3-Butynoate | cytosol | 1.2.1.3, 1.1.1.70 | BCPNCO_18690 or BCPNCO_19415 | -

Genes: BCPNCO_18690, BCPNCO_19415

Subsystem: dopamine degradation